Pathway: Biosynthesis of secondary metabolites - Methanomethylovorans hollandica (part 1 of 2)
KEGG pathway mhz01110
Organism: Methanomethylovorans hollandica (Prokaryotes > Archaea > Methanobacteriota > Methanomethylovorans)
The steps and any description are KEGG's general ones. This genome's genes are matched to them by orthology.
Class: Pathway map

[Valine/isoleucine biosynthesis, pyruvate => valine / 2-oxobutanoate => isoleucine (module M00019, complete in this genome)]
(1) Pyruvate <=> (S)-2-Acetolactate. (S)-2-Acetolactate + CO2 <=> 2 Pyruvate (R00226, EC 2.2.1.6). Catalysed by acetolactate synthase I/II/III large subunit: Metho_1791, Metho_2355; acetolactate synthase I/III small subunit: Metho_1790.
(2) (S)-2-Acetolactate <=> 3-Hydroxy-3-methyl-2-oxobutanoic acid (R05071, EC 1.1.1.86). Catalysed by ketol-acid reductoisomerase: Metho_1789.
(3) 3-Hydroxy-3-methyl-2-oxobutanoic acid <=> (R)-2,3-Dihydroxy-3-methylbutanoate. (R)-2,3-Dihydroxy-3-methylbutanoate + NADP+ <=> 3-Hydroxy-3-methyl-2-oxobutanoic acid + NADPH + H+ (R04440, EC 1.1.1.86). Catalysed by ketol-acid reductoisomerase: Metho_1789.
  Alternative to steps 2-3: (S)-2-Acetolactate => (R)-2,3-Dihydroxy-3-methylbutanoate. (R)-2,3-Dihydroxy-3-methylbutanoate + NADP+ <=> (S)-2-Acetolactate + NADPH + H+ (R04439, EC 1.1.1.86). Catalysed by ketol-acid reductoisomerase: Metho_1789.
(4) (R)-2,3-Dihydroxy-3-methylbutanoate <=> 3-Methyl-2-oxobutanoic acid. (R)-2,3-Dihydroxy-3-methylbutanoate <=> 3-Methyl-2-oxobutanoic acid + H2O (R04441, EC 4.2.1.9). Catalysed by dihydroxy-acid dehydratase: Metho_0664.
(5) 3-Methyl-2-oxobutanoic acid <=> L-Valine. L-Valine + 2-Oxoglutarate <=> 3-Methyl-2-oxobutanoic acid + L-Glutamate (R01214, EC 2.6.1.42). Catalysed by branched-chain amino acid aminotransferase: Metho_2300.
(6) New starting compound: 2-Oxobutanoate <=> (S)-2-Aceto-2-hydroxybutanoate. Pyruvate + 2-Oxobutanoate <=> (S)-2-Aceto-2-hydroxybutanoate + CO2 (R08648, EC 2.2.1.6). Catalysed by acetolactate synthase I/II/III large subunit: Metho_1791, Metho_2355; acetolactate synthase I/III small subunit: Metho_1790.
(7) (S)-2-Aceto-2-hydroxybutanoate <=> (R)-3-Hydroxy-3-methyl-2-oxopentanoate (R05069, EC 1.1.1.86). Catalysed by ketol-acid reductoisomerase: Metho_1789.
(8) (R)-3-Hydroxy-3-methyl-2-oxopentanoate <=> (R)-2,3-Dihydroxy-3-methylpentanoate. (R)-2,3-Dihydroxy-3-methylpentanoate + NADP+ <=> (R)-3-Hydroxy-3-methyl-2-oxopentanoate + NADPH + H+ (R05068, EC 1.1.1.86). Catalysed by ketol-acid reductoisomerase: Metho_1789.
(9) (R)-2,3-Dihydroxy-3-methylpentanoate <=> (S)-3-Methyl-2-oxopentanoic acid. (R)-2,3-Dihydroxy-3-methylpentanoate <=> (S)-3-Methyl-2-oxopentanoic acid + H2O (R05070, EC 4.2.1.9). Catalysed by dihydroxy-acid dehydratase: Metho_0664.
(10) (S)-3-Methyl-2-oxopentanoic acid <=> L-Isoleucine. L-Isoleucine + 2-Oxoglutarate <=> (S)-3-Methyl-2-oxopentanoic acid + L-Glutamate (R02199, EC 2.6.1.42). Catalysed by branched-chain amino acid aminotransferase: Metho_2300.

[C5 isoprenoid biosynthesis, mevalonate pathway, archaea (module M00849, complete in this genome)]
(1) Acetyl-CoA <=> Acetoacetyl-CoA. 2 Acetyl-CoA <=> CoA + Acetoacetyl-CoA (R00238, EC 2.3.1.9). Catalysed by acetyl-CoA C-acetyltransferase: Metho_2374.
(2) Acetoacetyl-CoA + Acetyl-CoA <=> (S)-3-Hydroxy-3-methylglutaryl-CoA. (S)-3-Hydroxy-3-methylglutaryl-CoA + CoA <=> Acetyl-CoA + H2O + Acetoacetyl-CoA (R01978, EC 2.3.3.10). Catalysed by hydroxymethylglutaryl-CoA synthase: Metho_2375.
(3) (S)-3-Hydroxy-3-methylglutaryl-CoA <=> (R)-Mevalonate. (R)-Mevalonate + CoA + 2 NADP+ <=> (S)-3-Hydroxy-3-methylglutaryl-CoA + 2 NADPH + 2 H+ (R02082, EC 1.1.1.34). Catalysed by hydroxymethylglutaryl-CoA reductase (NADPH): Metho_0696.
(4) (R)-Mevalonate <=> (R)-5-Phosphomevalonate. ATP + (R)-Mevalonate <=> ADP + (R)-5-Phosphomevalonate (R02245, EC 2.7.1.36). Catalysed by mevalonate kinase: Metho_1635.
(5) (R)-5-Phosphomevalonate <=> trans-Anhydromevalonate 5-phosphate. (R)-5-Phosphomevalonate <=> trans-Anhydromevalonate 5-phosphate + H2O (R12894, EC 4.2.1.182). Catalysed by phosphomecalonate degydratase small subunit: Metho_2164; phosphomecalonate degydratase large subunit: Metho_2163.
(6) trans-Anhydromevalonate 5-phosphate <=> Isopentenyl phosphate. trans-Anhydromevalonate 5-phosphate <=> Isopentenyl phosphate + CO2 (R12895, EC 4.1.1.126). Catalysed by flavin prenyltransferase: Metho_2230; anhydromevalonate phosphate decarboxylase: Metho_2162.
(7) From the product of step 3: (R)-Mevalonate <=> (R)-Mevalonate 3-phosphate. Reaction R10779. No gene is listed for this step.
(8) (R)-Mevalonate 3-phosphate <=> (R)-Mevalonate 3,5-bisphosphate. Reaction R10780. No gene is listed for this step.
(9) (R)-Mevalonate 3,5-bisphosphate <=> Isopentenyl phosphate. Reaction R10781. No gene is listed for this step.
(10) Isopentenyl phosphate <=> Isopentenyl diphosphate. ATP + Isopentenyl phosphate <=> ADP + Isopentenyl diphosphate (R10093, EC 2.7.4.26). Catalysed by isopentenyl phosphate kinase: Metho_1634.
(11) Isopentenyl diphosphate <=> Dimethylallyl diphosphate (R01123, EC 5.3.3.2). Catalysed by isopentenyl-diphosphate Delta-isomerase: Metho_1633.

[Tryptophan biosynthesis, chorismate => tryptophan (module M00023, complete in this genome)]
(1) Chorismate <=> Anthranilate. Chorismate + Ammonia <=> Anthranilate + Pyruvate + H2O (R00985, EC 4.1.3.27). Catalysed by anthranilate synthase component I: Metho_2183; anthranilate synthase component II: Metho_2182. Alternatively: Chorismate + L-Glutamine <=> Anthranilate + Pyruvate + L-Glutamate (R00986, EC 4.1.3.27). Catalysed by anthranilate synthase component I: Metho_2183; anthranilate synthase component II: Metho_2182.
(2) Anthranilate <=> N-(5-Phospho-D-ribosyl)anthranilate. N-(5-Phospho-D-ribosyl)anthranilate + Diphosphate <=> Anthranilate + 5-Phospho-alpha-D-ribose 1-diphosphate (R01073, EC 2.4.2.18). Catalysed by anthranilate phosphoribosyltransferase: Metho_2185.
(3) N-(5-Phospho-D-ribosyl)anthranilate <=> 1-(2-Carboxyphenylamino)-1-deoxy-D-ribulose 5-phosphate (R03509, EC 5.3.1.24). Catalysed by phosphoribosylanthranilate isomerase: Metho_2184.
(4) 1-(2-Carboxyphenylamino)-1-deoxy-D-ribulose 5-phosphate <=> Indoleglycerol phosphate. 1-(2-Carboxyphenylamino)-1-deoxy-D-ribulose 5-phosphate <=> Indoleglycerol phosphate + CO2 + H2O (R03508, EC 4.1.1.48). Catalysed by indole-3-glycerol phosphate synthase: Metho_0865.
(5) Indoleglycerol phosphate <=> L-Tryptophan. L-Serine + Indoleglycerol phosphate <=> L-Tryptophan + D-Glyceraldehyde 3-phosphate + H2O (R02722, EC 4.2.1.20). Catalysed by tryptophan synthase alpha chain: Metho_0862; tryptophan synthase beta chain: Metho_0863; tryptophan synthase beta chain: Metho_1857.

[Leucine biosynthesis, 2-oxoisovalerate => 2-oxoisocaproate (module M00432, complete in this genome)]
(1) 3-Methyl-2-oxobutanoic acid + Acetyl-CoA <=> alpha-Isopropylmalate. alpha-Isopropylmalate + CoA <=> Acetyl-CoA + 3-Methyl-2-oxobutanoic acid + H2O (R01213, EC 2.3.3.13). Catalysed by 2-isopropylmalate synthase: Metho_2402.
(2) alpha-Isopropylmalate <=> (2R,3S)-3-Isopropylmalate. alpha-Isopropylmalate <=> 2-Isopropylmaleate + H2O (R03968, EC 4.2.1.33). Catalysed by 3-isopropylmalate/(R)-2-methylmalate dehydratase large subunit: Metho_0194; 3-isopropylmalate/(R)-2-methylmalate dehydratase small subunit: Metho_0133. Then: (2R,3S)-3-Isopropylmalate <=> 2-Isopropylmaleate + H2O (R04001, EC 4.2.1.33). Catalysed by 3-isopropylmalate/(R)-2-methylmalate dehydratase large subunit: Metho_0194; 3-isopropylmalate/(R)-2-methylmalate dehydratase small subunit: Metho_0133.
(3) (2R,3S)-3-Isopropylmalate => 4-Methyl-2-oxopentanoate. (2R,3S)-3-Isopropylmalate + NAD+ <=> (2S)-2-Isopropyl-3-oxosuccinate + NADH + H+ (R04426, EC 1.1.1.85). Catalysed by 3-isopropylmalate dehydrogenase: Metho_0132. Then: 4-Methyl-2-oxopentanoate + CO2 <=> (2S)-2-Isopropyl-3-oxosuccinate (R01652). Non-enzymatic.

[C10-C20 isoprenoid biosynthesis, bacteria (module M00364, complete in this genome)]
(1) Dimethylallyl diphosphate + Isopentenyl diphosphate <=> Geranyl diphosphate. Dimethylallyl diphosphate + Isopentenyl diphosphate <=> Diphosphate + Geranyl diphosphate (R01658, EC 2.5.1.1). Catalysed by geranylgeranyl diphosphate synthase, type I: Metho_1631.
(2) Geranyl diphosphate + Isopentenyl diphosphate <=> trans,trans-Farnesyl diphosphate. Geranyl diphosphate + Isopentenyl diphosphate <=> Diphosphate + trans,trans-Farnesyl diphosphate (R02003, EC 2.5.1.10). Catalysed by geranylgeranyl diphosphate synthase, type I: Metho_1631.
(3) trans,trans-Farnesyl diphosphate + Isopentenyl diphosphate <=> Geranylgeranyl diphosphate. trans,trans-Farnesyl diphosphate + Isopentenyl diphosphate <=> Diphosphate + Geranylgeranyl diphosphate (R02061, EC 2.5.1.29). Catalysed by geranylgeranyl diphosphate synthase, type I: Metho_1631.

[Heme biosynthesis, archaea, siroheme => heme (module M00847, complete in this genome)]
(1) Siroheme <=> 12,18-Didecarboxysiroheme. Siroheme <=> 12,18-Didecarboxysiroheme + 2 CO2 (R12000, EC 4.1.1.111). Catalysed by siroheme decarboxylase: Metho_0826, Metho_0827.
(2) 12,18-Didecarboxysiroheme <=> Fe-coproporphyrin III (R12001). Catalysed by Fe-coproporphyrin III synthase: Metho_1864.
(3) Fe-coproporphyrin III <=> Heme. Fe-coproporphyrin III + 2 S-Adenosyl-L-methionine <=> Heme + 2 CO2 + 2 5'-Deoxyadenosine + 2 L-Methionine (R12002, EC 1.3.98.6). Catalysed by AdoMet-dependent heme synthase: Metho_0828.

[Cysteine biosynthesis, serine => cysteine (module M00021, complete in this genome)]
(1) L-Serine <=> O-Acetyl-L-serine. L-Serine + Acetyl-CoA <=> O-Acetyl-L-serine + CoA (R00586, EC 2.3.1.30). Catalysed by serine O-acetyltransferase: Metho_0595, Metho_1735.
(2) O-Acetyl-L-serine + Hydrogen sulfide <=> L-Cysteine. O-Acetyl-L-serine + Hydrogen sulfide <=> L-Cysteine + Acetate (R00897, EC 2.5.1.47). Catalysed by cysteine synthase: Metho_0596.

[Histidine biosynthesis, PRPP => histidine (module M00026, partly present)]
(1) 5-Phospho-alpha-D-ribose 1-diphosphate <=> 1-(5-Phospho-D-ribosyl)-ATP. 1-(5-Phospho-D-ribosyl)-ATP + Diphosphate <=> ATP + 5-Phospho-alpha-D-ribose 1-diphosphate (R01071, EC 2.4.2.17). Catalysed by ATP phosphoribosyltransferase: Metho_0093, Metho_0536.
(2) 1-(5-Phospho-D-ribosyl)-ATP <=> Phosphoribosyl-AMP. 1-(5-Phospho-D-ribosyl)-ATP + H2O <=> Phosphoribosyl-AMP + Diphosphate (R04035, EC 3.6.1.31). Catalysed by phosphoribosyl-ATP pyrophosphohydrolase: Metho_0195.
(3) Phosphoribosyl-AMP <=> 5-(5-Phospho-D-ribosylaminoformimino)-1-(5-phosphoribosyl)-imidazole-4-carboxamide. Phosphoribosyl-AMP + H2O <=> 5-(5-Phospho-D-ribosylaminoformimino)-1-(5-phosphoribosyl)-imidazole-4-carboxamide (R04037, EC 3.5.4.19). Catalysed by phosphoribosyl-AMP cyclohydrolase: Metho_2390.
(4) 5-(5-Phospho-D-ribosylaminoformimino)-1-(5-phosphoribosyl)-imidazole-4-carboxamide <=> N-(5'-Phospho-D-1'-ribulosylformimino)-5-amino-1-(5''-phospho-D-ribosyl)-4-imidazolecarboxamide (R04640, EC 5.3.1.16). Catalysed by phosphoribosylformimino-5-aminoimidazole carboxamide ribotide isomerase: Metho_0092, Metho_1722.
(5) N-(5'-Phospho-D-1'-ribulosylformimino)-5-amino-1-(5''-phospho-D-ribosyl)-4-imidazolecarboxamide <=> D-erythro-1-(Imidazol-4-yl)glycerol 3-phosphate. N-(5'-Phospho-D-1'-ribulosylformimino)-5-amino-1-(5''-phospho-D-ribosyl)-4-imidazolecarboxamide + L-Glutamine <=> D-erythro-1-(Imidazol-4-yl)glycerol 3-phosphate + 1-(5'-Phosphoribosyl)-5-amino-4-imidazolecarboxamide + L-Glutamate (R04558, EC 4.3.2.10). Catalysed by imidazole glycerol-phosphate synthase subunit HisF: Metho_0175; imidazole glycerol-phosphate synthase subunit HisH: Metho_2332.
(6) D-erythro-1-(Imidazol-4-yl)glycerol 3-phosphate <=> 3-(Imidazol-4-yl)-2-oxopropyl phosphate. D-erythro-1-(Imidazol-4-yl)glycerol 3-phosphate <=> 3-(Imidazol-4-yl)-2-oxopropyl phosphate + H2O (R03457, EC 4.2.1.19). Catalysed by imidazoleglycerol-phosphate dehydratase: Metho_0091.
(7) 3-(Imidazol-4-yl)-2-oxopropyl phosphate <=> L-Histidinol phosphate. L-Histidinol phosphate + 2-Oxoglutarate <=> 3-(Imidazol-4-yl)-2-oxopropyl phosphate + L-Glutamate (R03243, EC 2.6.1.9). Catalysed by histidinol-phosphate aminotransferase: Metho_0451.
(8) L-Histidinol phosphate <=> L-Histidinol. Reaction R03013. No gene is listed for this step.
(9) L-Histidinol <=> L-Histidinal. L-Histidinol + NAD+ <=> L-Histidinal + NADH + H+ (R03012, EC 1.1.1.23). Catalysed by histidinol dehydrogenase: Metho_1860.
(10) L-Histidinal <=> L-Histidine. L-Histidinal + H2O + NAD+ <=> L-Histidine + NADH + H+ (R01163, EC 1.1.1.23). Catalysed by histidinol dehydrogenase: Metho_1860.

[Lysine biosynthesis, DAP aminotransferase pathway, aspartate => lysine (module M00527, partly present)]
(1) L-Aspartate <=> 4-Phospho-L-aspartate. ATP + L-Aspartate <=> ADP + 4-Phospho-L-aspartate (R00480, EC 2.7.2.4). Catalysed by aspartate kinase: Metho_2083.
(2) 4-Phospho-L-aspartate <=> L-Aspartate 4-semialdehyde. L-Aspartate 4-semialdehyde + Orthophosphate + NADP+ <=> 4-Phospho-L-aspartate + NADPH + H+ (R02291, EC 1.2.1.11). Catalysed by aspartate-semialdehyde dehydrogenase: Metho_0124.
(3) L-Aspartate 4-semialdehyde <=> (2S,4S)-4-Hydroxy-2,3,4,5-tetrahydrodipicolinate. L-Aspartate 4-semialdehyde + Pyruvate <=> (2S,4S)-4-Hydroxy-2,3,4,5-tetrahydrodipicolinate + H2O (R10147, EC 4.3.3.7). Catalysed by 4-hydroxy-tetrahydrodipicolinate synthase: Metho_0279.
(4) (2S,4S)-4-Hydroxy-2,3,4,5-tetrahydrodipicolinate <=> 2,3,4,5-Tetrahydrodipicolinate. 2,3,4,5-Tetrahydrodipicolinate + NAD+ + H2O <=> (2S,4S)-4-Hydroxy-2,3,4,5-tetrahydrodipicolinate + NADH + H+ (R04198, EC 1.17.1.8). Catalysed by 4-hydroxy-tetrahydrodipicolinate reductase: Metho_0280. Alternatively: 2,3,4,5-Tetrahydrodipicolinate + NADP+ + H2O <=> (2S,4S)-4-Hydroxy-2,3,4,5-tetrahydrodipicolinate + NADPH + H+ (R04199, EC 1.17.1.8). Catalysed by 4-hydroxy-tetrahydrodipicolinate reductase: Metho_0280.
(5) 2,3,4,5-Tetrahydrodipicolinate <=> LL-2,6-Diaminoheptanedioate. LL-2,6-Diaminoheptanedioate + 2-Oxoglutarate <=> 2,3,4,5-Tetrahydrodipicolinate + L-Glutamate + H2O (R07613, EC 2.6.1.83). Catalysed by LL-diaminopimelate aminotransferase: Metho_1006.
(6) LL-2,6-Diaminoheptanedioate <=> meso-2,6-Diaminoheptanedioate. Reaction R02735. No gene is listed for this step.
(7) meso-2,6-Diaminoheptanedioate <=> L-Lysine. meso-2,6-Diaminoheptanedioate <=> L-Lysine + CO2 (R00451, EC 4.1.1.20). Catalysed by diaminopimelate decarboxylase: Metho_0844.

[Heme biosynthesis, plants and bacteria, glutamate => heme (module M00121, partly present)]
(1) L-Glutamate <=> L-Glutamyl-tRNA(Glu). tRNA(Glu) + L-Glutamate + ATP <=> L-Glutamyl-tRNA(Glu) + Diphosphate + AMP (R05578, EC 6.1.1.17). Catalysed by glutamyl-tRNA synthetase: Metho_0813.
(2) L-Glutamyl-tRNA(Glu) <=> (S)-4-Amino-5-oxopentanoate. L-Glutamyl-tRNA(Glu) + NADPH + H+ <=> (S)-4-Amino-5-oxopentanoate + tRNA(Glu) + NADP+ (R04109, EC 1.2.1.70). Catalysed by glutamyl-tRNA reductase: Metho_0824.
(3) (S)-4-Amino-5-oxopentanoate <=> 5-Aminolevulinate. 5-Aminolevulinate <=> (S)-4-Amino-5-oxopentanoate (R02272, EC 5.4.3.8). Catalysed by glutamate-1-semialdehyde 2,1-aminomutase: Metho_0822.
(4) 5-Aminolevulinate <=> Porphobilinogen. 2 5-Aminolevulinate <=> Porphobilinogen + 2 H2O (R00036, EC 4.2.1.24). Catalysed by porphobilinogen synthase: Metho_0823.
(5) Porphobilinogen <=> Hydroxymethylbilane. 4 Porphobilinogen + H2O <=> Hydroxymethylbilane + 4 Ammonia (R00084, EC 2.5.1.61). Catalysed by hydroxymethylbilane synthase: Metho_0821.
(6) Hydroxymethylbilane <=> Uroporphyrinogen III. Hydroxymethylbilane <=> Uroporphyrinogen III + H2O (R03165, EC 4.2.1.75). Catalysed by uroporphyrinogen-III synthase: Metho_1863.
(7) Uroporphyrinogen III <=> Coproporphyrinogen III. Uroporphyrinogen III <=> Coproporphyrinogen III + 4 CO2 (R03197, EC 4.1.1.37). Catalysed by uroporphyrinogen decarboxylase: Metho_0364, Metho_2301.
(8) Coproporphyrinogen III <=> Protoporphyrinogen IX. Reaction R03220 or R06895. No gene is listed for this step.
(9) Protoporphyrinogen IX => Protoporphyrin. Reaction R03222 or R09489 or R12605. No gene is listed for this step.
(10) Protoporphyrin <=> Heme. Reaction R00310. No gene is listed for this step.

[Siroheme biosynthesis, glutamyl-tRNA => siroheme (module M00846, partly present)]
(1) L-Glutamyl-tRNA(Glu) <=> (S)-4-Amino-5-oxopentanoate. Reaction R04109 (Metho_0824), as in step 2 of module M00121.
(2) (S)-4-Amino-5-oxopentanoate <=> 5-Aminolevulinate. Reaction R02272 (Metho_0822), as in step 3 of module M00121.
(3) 5-Aminolevulinate <=> Porphobilinogen. Reaction R00036 (Metho_0823), as in step 4 of module M00121.
(4) Porphobilinogen <=> Hydroxymethylbilane. Reaction R00084 (Metho_0821), as in step 5 of module M00121.
(5) Hydroxymethylbilane <=> Uroporphyrinogen III. Reaction R03165 (Metho_1863), as in step 6 of module M00121.
(6) Uroporphyrinogen III <=> Precorrin 2. 2 S-Adenosyl-L-methionine + Uroporphyrinogen III <=> 2 S-Adenosyl-L-homocysteine + Precorrin 2 (R03194, EC 2.1.1.107). Catalysed by uroporphyrin-III C-methyltransferase: Metho_1862.
(7) Precorrin 2 <=> Sirohydrochlorin. Precorrin 2 + NAD+ <=> Sirohydrochlorin + NADH + H+ (R03947, EC 1.3.1.76). Catalysed by precorrin-2 dehydrogenase: Metho_0825.
(8) Sirohydrochlorin <=> Siroheme. Reaction R02864. No gene is listed for this step.

[Shikimate pathway, phosphoenolpyruvate + erythrose-4P => chorismate (module M00022, partly present)]
(1) Phosphoenolpyruvate + D-Erythrose 4-phosphate <=> 2-Dehydro-3-deoxy-D-arabino-heptonate 7-phosphate. Reaction R01826. No gene is listed for this step.
(2) 2-Dehydro-3-deoxy-D-arabino-heptonate 7-phosphate <=> 3-Dehydroquinate. Reaction R03083. No gene is listed for this step.
(3) 3-Dehydroquinate <=> 3-Dehydroshikimate. 3-Dehydroquinate <=> 3-Dehydroshikimate + H2O (R03084, EC 4.2.1.10). Catalysed by 3-dehydroquinate dehydratase I: Metho_0266.
(4) 3-Dehydroshikimate <=> Shikimate. Shikimate + NADP+ <=> 3-Dehydroshikimate + NADPH + H+ (R02413, EC 1.1.1.25). Catalysed by shikimate dehydrogenase: Metho_0265.
(5) Shikimate <=> Shikimate 3-phosphate. ATP + Shikimate <=> ADP + Shikimate 3-phosphate (R02412, EC 2.7.1.71). Catalysed by shikimate kinase: Metho_0506, Metho_0727.
(6) Shikimate 3-phosphate <=> 5-O-(1-Carboxyvinyl)-3-phosphoshikimate. Phosphoenolpyruvate + Shikimate 3-phosphate <=> Orthophosphate + 5-O-(1-Carboxyvinyl)-3-phosphoshikimate (R03460, EC 2.5.1.19). Catalysed by 3-phosphoshikimate 1-carboxyvinyltransferase: Metho_1672.
(7) 5-O-(1-Carboxyvinyl)-3-phosphoshikimate <=> Chorismate. 5-O-(1-Carboxyvinyl)-3-phosphoshikimate <=> Chorismate + Orthophosphate (R01714, EC 4.2.3.5). Catalysed by chorismate synthase: Metho_1004.

[Threonine biosynthesis, aspartate => homoserine => threonine (module M00018, partly present)]
(1) L-Aspartate <=> 4-Phospho-L-aspartate. Reaction R00480 (Metho_2083), as in step 1 of module M00527.
(2) 4-Phospho-L-aspartate <=> L-Aspartate 4-semialdehyde. Reaction R02291 (Metho_0124), as in step 2 of module M00527.
(3) L-Aspartate 4-semialdehyde <=> L-Homoserine. L-Homoserine + NAD+ <=> L-Aspartate 4-semialdehyde + NADH + H+ (R01773, EC 1.1.1.3). Catalysed by homoserine dehydrogenase: Metho_1680. Alternatively: L-Homoserine + NADP+ <=> L-Aspartate 4-semialdehyde + NADPH + H+ (R01775, EC 1.1.1.3). Catalysed by homoserine dehydrogenase: Metho_1680.
(4) L-Homoserine <=> O-Phospho-L-homoserine. Reaction R01771. No gene is listed for this step.
(5) O-Phospho-L-homoserine <=> L-Threonine. O-Phospho-L-homoserine + H2O <=> L-Threonine + Orthophosphate (R01466, EC 4.2.3.1). Catalysed by threonine synthase: Metho_0651.

[Ornithine-ammonia cycle (module M00978, partly present)]
(1) Ammonia <=> L-Glutamine. ATP + L-Glutamate + Ammonia <=> ADP + Orthophosphate + L-Glutamine (R00253, EC 6.3.1.2). Catalysed by glutamine synthetase: Metho_0301, Metho_0307.
(2) L-Glutamine <=> Carbamoyl phosphate. 2 ATP + L-Glutamine + HCO3- + H2O <=> 2 ADP + Orthophosphate + L-Glutamate + Carbamoyl phosphate (R00575, EC 6.3.5.5). Catalysed by carbamoyl-phosphate synthase large subunit: Metho_1084; carbamoyl-phosphate synthase small subunit: Metho_1083.
(3) Carbamoyl phosphate <=> L-Citrulline. Carbamoyl phosphate + L-Ornithine <=> Orthophosphate + L-Citrulline (R01398, EC 2.1.3.3). Catalysed by ornithine carbamoyltransferase: Metho_1970.
(4) L-Citrulline <=> N-(L-Arginino)succinate. ATP + L-Citrulline + L-Aspartate <=> AMP + Diphosphate + N-(L-Arginino)succinate (R01954, EC 6.3.4.5). Catalysed by argininosuccinate synthase: Metho_1085.
(5) N-(L-Arginino)succinate <=> L-Arginine. N-(L-Arginino)succinate <=> Fumarate + L-Arginine (R01086, EC 4.3.2.1). Catalysed by argininosuccinate lyase: Metho_1009.
(6) L-Arginine <=> CO2 + Ammonia. Reaction R13308. No gene is listed for this step.

[Glyoxylate cycle (module M00012, partly present)]
(1) Acetyl-CoA + Oxaloacetate <=> Citrate. Citrate + CoA <=> Acetyl-CoA + H2O + Oxaloacetate (R00351, EC 2.3.3.1, 2.3.3.3). Catalysed by citrate synthase: Metho_1112; citrate (Re)-synthase: Metho_1936.
(2) Citrate <=> cis-Aconitate. Citrate <=> cis-Aconitate + H2O (R01325, EC 4.2.1.3). Catalysed by aconitate hydratase: Metho_1110.
(3) cis-Aconitate <=> Isocitrate. Isocitrate <=> cis-Aconitate + H2O (R01900, EC 4.2.1.3). Catalysed by aconitate hydratase: Metho_1110.
(4) Isocitrate <=> Glyoxylate. Reaction R00479. No gene is listed for this step.
(5) Acetyl-CoA + Glyoxylate => (S)-Malate. Reaction R00472 or R00473 then R10612. No gene is listed for this step.
(6) (S)-Malate <=> Oxaloacetate. (S)-Malate + NAD+ <=> Oxaloacetate + NADH + H+ (R00342, EC 1.1.1.37). Catalysed by malate dehydrogenase: Metho_2062.

[Phenylalanine biosynthesis, chorismate => phenylpyruvate => phenylalanine (module M00024, partly present)]
(1) Chorismate <=> Prephenate (R01715, EC 5.4.99.5). Catalysed by chorismate mutase: Metho_0726.
(2) Prephenate <=> Phenylpyruvate. Prephenate <=> Phenylpyruvate + H2O + CO2 (R01373, EC 4.2.1.51). Catalysed by prephenate dehydratase: Metho_1131.
(3) Phenylpyruvate <=> L-Phenylalanine. L-Phenylalanine + 2-Oxoglutarate <=> Phenylpyruvate + L-Glutamate (R00694, EC 2.6.1.1, 2.6.1.9). Catalysed by aspartate aminotransferase: Metho_0198, Metho_0923; histidinol-phosphate aminotransferase: Metho_0451.

[Further reactions]
  D-Ribulose 1,5-bisphosphate <=> 2-Phosphoglycolate + 3-Phospho-D-glycerate. D-Ribulose 1,5-bisphosphate + Oxygen <=> 3-Phospho-D-glycerate + 2-Phosphoglycolate (R03140, EC 4.1.1.39). Catalysed by ribulose-bisphosphate carboxylase large chain: Metho_1660, Metho_1955.
  2-Phosphoglycolate <=> Glycolate. 2-Phosphoglycolate + H2O <=> Glycolate + Orthophosphate (R01334, EC 3.1.3.18). Catalysed by phosphoglycolate phosphatase: Metho_2284.
  Glycolate + Oxygen <=> Glyoxylate + Hydrogen peroxide (R00475, EC 1.1.3.15). Catalysed by glycolate dehydrogenase FAD-linked subunit: Metho_2409.
  Hydrogen peroxide <=> Oxygen. 2 Hydrogen peroxide <=> Oxygen + 2 H2O (R00009, EC 1.11.1.6). Catalysed by catalase: Metho_1739.
  Glycine <=> L-Serine. 5,10-Methylenetetrahydrofolate + Glycine + H2O <=> Tetrahydrofolate + L-Serine (R00945, EC 2.1.2.1). Catalysed by glycine hydroxymethyltransferase: Metho_2321.
  D-Ribulose 5-phosphate <=> L-3,4-Dihydroxybutan-2-one 4-phosphate. D-Ribulose 5-phosphate <=> L-3,4-Dihydroxybutan-2-one 4-phosphate + Formate (R07281, EC 4.1.99.12). Catalysed by 3,4-dihydroxy 2-butanone 4-phosphate synthase: Metho_0114.
  5-Amino-6-(1-D-ribitylamino)uracil + L-3,4-Dihydroxybutan-2-one 4-phosphate <=> 6,7-Dimethyl-8-(D-ribityl)lumazine. 5-Amino-6-(1-D-ribitylamino)uracil + L-3,4-Dihydroxybutan-2-one 4-phosphate <=> 6,7-Dimethyl-8-(D-ribityl)lumazine + 2 H2O + Orthophosphate (R04457, EC 2.5.1.78). Catalysed by 6,7-dimethyl-8-ribityllumazine synthase: Metho_0922.
  6,7-Dimethyl-8-(D-ribityl)lumazine <=> Riboflavin. 2 6,7-Dimethyl-8-(D-ribityl)lumazine <=> Riboflavin + 5-Amino-6-(1-D-ribitylamino)uracil (R00066, EC 2.5.1.9). Catalysed by riboflavin synthase: Metho_0921.
  FMN <=> FAD. ATP + FMN <=> Diphosphate + FAD (R00161, EC 2.7.7.2). Catalysed by FAD synthetase: Metho_0924.
  4-Hydroxy-3-polyprenylbenzoate <=> 2-Polyprenylphenol. 2-Polyprenylphenol + CO2 <=> 4-Hydroxy-3-polyprenylbenzoate (R04985, EC 4.1.1.98). Catalysed by flavin prenyltransferase: Metho_2230.
  D-Fructose 6-phosphate <=> D-Mannose 6-phosphate. D-Mannose 6-phosphate <=> D-Fructose 6-phosphate (R00772, EC 5.3.1.8). Catalysed by mannose-1-phosphate guanylyltransferase / mannose-6-phosphate isomerase: Metho_0489.
  D-Mannose 6-phosphate <=> D-Mannose 1-phosphate (R01818, EC 5.4.2.8). Catalysed by phosphomannomutase / phosphoglucomutase: Metho_2209.
  D-Mannose 1-phosphate <=> GDP-mannose. GTP + D-Mannose 1-phosphate <=> Diphosphate + GDP-mannose (R00885, EC 2.7.7.13). Catalysed by mannose-1-phosphate guanylyltransferase: Metho_0667; mannose-1-phosphate guanylyltransferase / mannose-6-phosphate isomerase: Metho_0489.
  Indoleglycerol phosphate <=> Indole. Indoleglycerol phosphate <=> Indole + D-Glyceraldehyde 3-phosphate (R02340, EC 4.2.1.20). Catalysed by tryptophan synthase alpha chain: Metho_0862; tryptophan synthase beta chain: Metho_0863; tryptophan synthase beta chain: Metho_1857.
  L-Methionine <=> S-Adenosyl-L-methionine. Orthophosphate + Diphosphate + S-Adenosyl-L-methionine <=> ATP + L-Methionine + H2O (R00177, EC 2.5.1.6). Catalysed by S-adenosylmethionine synthetase: Metho_0094.
  2-Dehydropantoate <=> (R)-Pantoate. (R)-Pantoate + NADP+ <=> 2-Dehydropantoate + NADPH + H+ (R02472, EC 1.1.1.169). Catalysed by 2-dehydropantoate 2-reductase: Metho_1843.
  L-Aspartate <=> beta-Alanine. L-Aspartate <=> beta-Alanine + CO2 (R00489, EC 4.1.1.11). Catalysed by tyrosine decarboxylase / aspartate 1-decarboxylase: Metho_2460.
  D-Glucose 1-phosphate <=> dTDP-glucose. dTTP + D-Glucose 1-phosphate <=> Diphosphate + dTDP-glucose (R02328, EC 2.7.7.24). Catalysed by glucose-1-phosphate thymidylyltransferase: Metho_1850; UDP-N-acetylglucosamine diphosphorylase / glucose-1-phosphate thymidylyltransferase / UDP-N-acetylgalactosamine diphosphorylase / glucosamine-1-phosphate N-acetyltransferase / galactosamine-1-phosphate N-acetyltransferase: Metho_1847.
  L-Arogenate <=> L-Phenylalanine. L-Arogenate <=> L-Phenylalanine + H2O + CO2 (R00691, EC 4.2.1.51). Catalysed by prephenate dehydratase: Metho_1131.
  trans,trans-Farnesyl diphosphate <=> di-trans,poly-cis-Undecaprenyl diphosphate. trans,trans-Farnesyl diphosphate + 8 Isopentenyl diphosphate <=> di-trans,poly-cis-Undecaprenyl diphosphate + 8 Diphosphate (R06447, EC 2.5.1.31). Catalysed by undecaprenyl diphosphate synthase: Metho_0104.
